One subsystem of KBase model GCF_000973085.1, a genome-scale metabolic model of Sneathia vaginalis: 12 reactions and 2 genes.
The model file names no subsystems; reactions are grouped by the subsystem or pathway that their identifiers have in BiGG, VMH, KEGG or MetaCyc, so a group may be only a fragment of its pathway.

reaction | equation | compartment | EC | gene rule | PMID
L-Tyrosine:2-oxoglutarate aminotransferase | 2-Oxoglutarate + L-Tyrosine <-> L-Glutamate + p-hydroxyphenylpyruvate | cytosol | 2.6.1.1, 2.6.1.5, 2.6.1.57 | VC03_RS04865 and VC03_RS01165 | -
trans-cinnamate,NADPH:oxygen oxidoreductase (4-hydroxylating) | H2O + NADP + 4-Coumarate -> NADPH + O2 + H+ + (E)-Cinnamate | cytosol | 1.14.13.11 | - | -
Chorismate hydroxymutase | Chorismate -> Isochorismate | cytosol | 5.4.4.2, 5.4.99.6 | - | -
(1R,6R)-6-hydroxy-2-succinylcyclohexa-2,4-diene-1-carboxylate hydrolyase (2-succinylbenzoate-forming) | SHCHC -> H2O + Succinylbenzoate | cytosol | 4.2.1.113 | - | -
O-Succinylbenzoate:CoA ligase (AMP-forming) | ATP + CoA + Succinylbenzoate -> PPi + AMP + H+ + Succinylbenzoyl-CoA | cytosol | 6.2.1.26 | - | -
O-Succinylbenzoyl-CoA 1,4-dihydroxy-2-naphthoate-lyase | Succinylbenzoyl-CoA -> CoA + 1-4-Dihydroxy-2-naphthoate | cytosol | 4.1.3.36 | - | -
rxn03397_c0 | S-Adenosyl-L-methionine + 2-Octaprenyl-6-methoxy-1,4-benzoquinone -> S-Adenosyl-homocysteine + H+ + 2-Octaprenyl-3-methyl-6-methoxy-1,4-benzoquinone | cytosol | 2.1.1.201 | - | -
2-Octaprenyl-3-methyl-6-methoxy-1,4-benzoquinone ,NADPH2:oxygen oxidoreductase | NADPH + O2 + H+ + 2-Octaprenyl-3-methyl-6-methoxy-1,4-benzoquinone -> H2O + NADP + 2-Octaprenyl-3-methyl-5-hydroxy-6-methoxy-1,4-benzoquinone | cytosol | 1.14.13.- | - | -
3-demethylubiquinone-9 3-o-methyltransferase | S-Adenosyl-L-methionine + 2-Octaprenyl-3-methyl-5-hydroxy-6-methoxy-1,4-benzoquinone -> S-Adenosyl-homocysteine + H+ + Ubiquinone-8 | cytosol | 2.1.1.64 | - | -
S-adenosyl-L-methionine:3-(all-trans-octaprenyl)benzene-1,2-diol 2-O-methyltransferase | S-Adenosyl-L-methionine + 2-Octaprenyl-6-hydroxyphenol -> S-Adenosyl-homocysteine + H+ + 2-Octaprenyl-6-methoxyphenol | cytosol | 2.1.1.222 | - | -
all-trans-octaprenyl-diphosphate:4-hydroxybenzoate 3-octaprenyltransferase | 4-Hydroxybenzoate + Farnesylfarnesylgeraniol -> PPi + H+ + 3-Octaprenyl-4-hydroxybenzoate | cytosol | 2.5.1.-, 2.5.1.39 | - | -
3-octaprenyl-4-hydroxybenzoate carboxy-lyase | H+ + 3-Octaprenyl-4-hydroxybenzoate -> CO2 + 2-Octaprenylphenol | cytosol | 4.1.1.- | - | -

Subsystem: Ubiquinone and other terpenoid-quinone biosynthesis